A KEGG organism pathway
Organism: Ehrlichia chaffeensis Wakulla (Prokaryotes > Bacteria > Alphaproteobacteria > Ehrlichia)
Derived from the reference map by orthology, which does not show that the pathway is active here.

[Reaction sequence 1 (genes listed for only part of it)]
1. Chorismate <=> 4-Hydroxybenzoate. Reaction R01302. No gene is listed for this step.
2. 4-Hydroxybenzoate + all-trans-Polyprenyl diphosphate => 4-Hydroxy-3-polyprenylbenzoate. all-trans-Polyprenyl diphosphate + 4-Hydroxybenzoate <=> 4-Hydroxy-3-polyprenylbenzoate + Diphosphate (R05000, EC 2.5.1.39). Catalysed by 4-hydroxybenzoate polyprenyltransferase: ubiA (ECHWAK_0676).
3. 4-Hydroxy-3-polyprenylbenzoate => 2-Polyprenylphenol. Reaction R04985. No gene is listed for this step.
4. 2-Polyprenylphenol => 2-Polyprenyl-6-hydroxyphenol. Reaction R08768. No gene is listed for this step.
5. 2-Polyprenyl-6-hydroxyphenol => 2-Polyprenyl-6-methoxyphenol. 2-Polyprenyl-6-hydroxyphenol + S-Adenosyl-L-methionine <=> 2-Polyprenyl-6-methoxyphenol + S-Adenosyl-L-homocysteine (R08769, EC 2.1.1.222). Catalysed by 2-polyprenyl-6-hydroxyphenyl methylase / 3-demethylubiquinone-9 3-methyltransferase: ubiG (ECHWAK_0490).
6. 2-Polyprenyl-6-methoxyphenol => 2-Methoxy-6-all-trans-polyprenyl-1,4-benzoquinol. 2-Polyprenyl-6-methoxyphenol + Oxygen <=> 2-Methoxy-6-all-trans-polyprenyl-1,4-benzoquinol + H2O (R12658, EC 1.14.13.-). Catalysed by 2-octaprenyl-6-methoxyphenol hydroxylase: ECHWAK_0011.
7. 2-Methoxy-6-all-trans-polyprenyl-1,4-benzoquinol => 5-Methoxy-2-methyl-3-(all-trans-polyprenyl)benzene-1,4-diol. S-Adenosyl-L-methionine + 2-Methoxy-6-all-trans-polyprenyl-1,4-benzoquinol <=> S-Adenosyl-L-homocysteine + 5-Methoxy-2-methyl-3-(all-trans-polyprenyl)benzene-1,4-diol (R09737, EC 2.1.1.201). Catalysed by demethylmenaquinone methyltransferase / 2-methoxy-6-polyprenyl-1,4-benzoquinol methylase: ECHWAK_0165.
8. 5-Methoxy-2-methyl-3-(all-trans-polyprenyl)benzene-1,4-diol => 3-Demethylubiquinol. 5-Methoxy-2-methyl-3-(all-trans-polyprenyl)benzene-1,4-diol + Reduced acceptor + Oxygen <=> 3-Demethylubiquinol + Acceptor + H2O (R12067, EC 1.14.99.60). Catalysed by 3-demethoxyubiquinol 3-hydroxylase: ECHWAK_0275.
9. 3-Demethylubiquinol => Ubiquinol. S-Adenosyl-L-methionine + 3-Demethylubiquinol <=> S-Adenosyl-L-homocysteine + Ubiquinol (R12657, EC 2.1.1.64). Catalysed by 2-polyprenyl-6-hydroxyphenyl methylase / 3-demethylubiquinone-9 3-methyltransferase: ubiG.

[Further reactions]
  Demethylmenaquinol => Menaquinol. Demethylmenaquinol + S-Adenosyl-L-methionine <=> Menaquinol + S-Adenosyl-L-homocysteine (R09736, EC 2.1.1.163). Catalysed by demethylmenaquinone methyltransferase / 2-methoxy-6-polyprenyl-1,4-benzoquinol methylase: ECHWAK_0165.
  Links 2-Polyprenyl-3-methyl-6-methoxy-1,4-benzoquinone and 2-Polyprenyl-3-methyl-5-hydroxy-6-methoxy-1,4-benzoquinone. 2-Polyprenyl-3-methyl-6-methoxy-1,4-benzoquinone + Reduced acceptor + Oxygen <=> 2-Polyprenyl-3-methyl-5-hydroxy-6-methoxy-1,4-benzoquinone + Acceptor + H2O (R08775, EC 1.14.13.-). Catalysed by 3-demethoxyubiquinol 3-hydroxylase: ECHWAK_0275.
  2-Polyprenyl-6-methoxyphenol + Oxygen <=> 2-Polyprenyl-6-methoxy-1,4-benzoquinone + H2O (R08773, EC 1.14.13.-). Catalysed by 2-octaprenyl-6-methoxyphenol hydroxylase: ECHWAK_0011.
  2-Polyprenyl-6-methoxy-1,4-benzoquinone + S-Adenosyl-L-methionine <=> 2-Polyprenyl-3-methyl-6-methoxy-1,4-benzoquinone + S-Adenosyl-L-homocysteine (R08774). Catalysed by demethylmenaquinone methyltransferase / 2-methoxy-6-polyprenyl-1,4-benzoquinol methylase: ECHWAK_0165.

[Compounds on the reference map, across all species]
L-Tyrosine; 4-Hydroxybenzoate; p-Coumaroyl-CoA; Chorismate; Geranyl diphosphate; Geranylgeranyl diphosphate; Ubiquinol; trans-Cinnamate; Homogentisate; 4-Coumarate; Menaquinone; Isochorismate; 3-(4-Hydroxyphenyl)pyruvate; Phylloquinone; alpha-Tocopherol; gamma-Tocopherol; 2-Succinylbenzoate; 4-Hydroxybenzoyl-CoA; 2-Succinylbenzoyl-CoA; Phylloquinol; 1,4-Dihydroxy-2-naphthoate; (R)-3-(4-Hydroxyphenyl)lactate; 4-(beta-D-Glucosyloxy)benzoate; all-trans-Nonaprenyl diphosphate; Phytyl diphosphate; 2-Polyprenylphenol; (1R,6R)-6-Hydroxy-2-succinylcyclohexa-2,4-diene-1-carboxylate; Menaquinol; all-trans-Polyprenyl diphosphate; 4-Hydroxy-3-polyprenylbenzoate; Vitamin K1 epoxide; Spirodilactone; Geranylhydroquinone; 2-Phytyl-1,4-naphthoquinone; delta-Tocopherol; beta-Tocopherol; alpha-Tocotrienol; beta-Tocotrienol; gamma-Tocotrienol; delta-Tocotrienol; 1,4-Dihydroxy-2-naphthoyl-CoA; 2-Methyl-6-phytylquinol; 2,3-Dimethyl-5-phytylquinol; 2-Succinyl-5-enolpyruvyl-6-hydroxy-3-cyclohexene-1-carboxylate; Plastoquinol-9; Futalosine; Dehypoxanthine futalosine; Cyclic dehypoxanthine futalosine; 1,4-Dihydroxy-6-naphthoate; Shikonin; 2-Polyprenyl-6-hydroxyphenol; 2-Polyprenyl-6-methoxyphenol; 3,4-Dihydroxy-5-polyprenylbenzoate; 3-Methoxy-4-hydroxy-5-polyprenylbenzoate; 2-Methyl-6-solanyl-1,4-benzoquinol; Geranyl-hydroxybenzoate; 3''-Hydroxy-geranylhydroquinone; Deoxyshikonin; Dihydroechinofuran; Dihydroshikonofuran; Demethylmenaquinol; 2-Methoxy-6-all-trans-polyprenyl-1,4-benzoquinol; 5-Methoxy-2-methyl-3-(all-trans-polyprenyl)benzene-1,4-diol; 2,3-Epoxymenaquinone; 6-Geranylgeranyl-2-methylbenzene-1,4-diol; 6-Geranylgeranyl-2,3-dimethylbenzene-1,4-diol; 3-[(1-Carboxyvinyl)oxy]benzoate; 6-Amino-6-deoxyfutalosine; Demethylphylloquinol; 3-Demethylubiquinol; 2-Carboxy-1,4-naphthoquinone

The pathway described above: Ubiquinone and other terpenoid-quinone biosynthesis - Ehrlichia chaffeensis Wakulla
KEGG pathway echw00130
Class: Metabolism > Metabolism of cofactors and vitamins

Ubiquinone (UQ), also called coenzyme Q, and plastoquinone (PQ) are electron carriers in oxidative phosphorylation and photosynthesis, respectively. The quinoid nucleus of ubiquinone is derived from the shikimate pathway; 4-hydroxybenzoate is directly formed from chorismate in bacteria, while it can be formed from either chorismate or tyrosine in yeast. The following biosynthesis of terpenoid moiety involves reactions of prenylation, decarboxylation, and three hydroxylations alternating with three methylations. The order of these reactions are somewhat different between bacteria and yeast. Phylloquinone (vitamin K1), menaquinone (vitamin K2), and tocopherol (vitamin E) are fat-soluble vitamins. Phylloquinone is a compound present in all photosynthetic plants serving as a cofactor for photosystem I-mediated electron transport. Menaquinone is an obligatory component of the electron-transfer pathway in bacteria.

[Related pathways]
  Oxidative phosphorylation; Phenylalanine, tyrosine and tryptophan biosynthesis; Terpenoid backbone biosynthesis
